Pathway: Glycerolipid metabolism - Synechocystis sp. PCC 6714
KEGG pathway syj00561
Organism: Synechocystis sp. PCC 6714 (Prokaryotes > Bacteria > Cyanobacteriota > Synechocystis)
Derived from the reference map by orthology, which does not show that the pathway is active here.
Class: Metabolism > Lipid metabolism

## Sulfoquinovosyldiacylglycerol (SQDG) biosynthesis, glucose-1P => SQDG (module M01048, complete in this genome)
1) D-Glucose 1-phosphate => UDP-glucose. UTP + D-Glucose 1-phosphate <=> Diphosphate + UDP-glucose (R00289, EC 2.7.7.9). Catalysed by UTP---glucose-1-phosphate uridylyltransferase: D082_18750.
2) UDP-glucose => UDP-6-sulfoquinovose. UDP-glucose + Sulfite <=> UDP-6-sulfoquinovose + H2O (R05775, EC 3.13.1.1). Catalysed by UDP-sulfoquinovose synthase: sqdB (D082_07080).
3) UDP-6-sulfoquinovose + 1,2-Diacyl-sn-glycerol => Sulfoquinovosyldiacylglycerol. UDP-6-sulfoquinovose + 1,2-Diacyl-sn-glycerol <=> Sulfoquinovosyldiacylglycerol + UDP (R06867). Catalysed by sulfoquinovosyltransferase: sqdX (D082_12430).

## Acylglycerol degradation (module M00098, partly present)
1) Triacylglycerol => 1,2-Diacyl-sn-glycerol. Triacylglycerol + H2O <=> 1,2-Diacyl-sn-glycerol + Fatty acid (R02250, EC 3.1.1.3). Catalysed by triacylglycerol lipase: D082_00220.
2) 1,2-Diacyl-sn-glycerol => 1-Acylglycerol. 1,2-Diacyl-sn-glycerol + H2O <=> 1-Acylglycerol + Fatty acid (R02687, EC 3.1.1.3). Catalysed by triacylglycerol lipase: D082_00220.
3) 1-Acylglycerol => Glycerol. Reaction R01351. No gene is listed for this step.

## Triacylglycerol biosynthesis (module M00089, partly present)
1) sn-Glycerol 3-phosphate => 1-Acyl-sn-glycerol 3-phosphate. Reaction R00851. No gene is listed for this step.
2) 1-Acyl-sn-glycerol 3-phosphate => Phosphatidate. Phosphatidate + CoA <=> 1-Acyl-sn-glycerol 3-phosphate + Acyl-CoA (R02241, EC 2.3.1.51). Catalysed by 1-acyl-sn-glycerol-3-phosphate acyltransferase: D082_27940.
3) Phosphatidate => 1,2-Diacyl-sn-glycerol. Reaction R02239. No gene is listed for this step.
4) 1,2-Diacyl-sn-glycerol => Triacylglycerol. Triacylglycerol + CoA <=> 1,2-Diacyl-sn-glycerol + Acyl-CoA (R02251, EC 2.3.1.20). Catalysed by diacylglycerol/phytol O-acyltransferase: D082_01440.

## Further reactions
* Glycerol => sn-Glycerol 3-phosphate. ATP + Glycerol <=> ADP + sn-Glycerol 3-phosphate (R00847, EC 2.7.1.30). Catalysed by glycerol kinase: glpK (D082_07010).
* Acyl phosphate + sn-Glycerol 3-phosphate => 1-Acyl-sn-glycerol 3-phosphate. Acyl phosphate + sn-Glycerol 3-phosphate <=> 1-Acyl-sn-glycerol 3-phosphate + Orthophosphate (R12241, EC 2.3.1.275). Catalysed by acyl phosphate:glycerol-3-phosphate acyltransferase: D082_01810.
* 1,2-Diacyl-sn-glycerol => Phosphatidate. ATP + 1,2-Diacyl-sn-glycerol <=> ADP + Phosphatidate (R02240, EC 2.7.1.107). Catalysed by diacylglycerol kinase (ATP): dgkA (D082_07650).
* 1,2-Diacyl-sn-glycerol => 3-D-Glucosyl-1,2-diacylglycerol. UDP-glucose + 1,2-Diacyl-sn-glycerol <=> UDP + 3-D-Glucosyl-1,2-diacylglycerol (R02689, EC 2.4.1.336). Catalysed by 1,2-diacylglycerol 3-beta-glucosyltransferase: D082_01020.
* 3-D-Glucosyl-1,2-diacylglycerol <=> 1,2-Diacyl-3-beta-D-galactosyl-sn-glycerol (R11080, EC 5.1.3.34). Catalysed by monoglucosyldiacylglycerol epimerase: D082_01000.
* D-Glyceraldehyde <=> D-Glycerate. D-Glyceraldehyde + NAD+ + H2O <=> D-Glycerate + NADH + H+ (R01752, EC 1.2.1.3). Catalysed by aldehyde dehydrogenase (NAD+): gabD (D082_21820).
* D-Glycerate => 2-Phospho-D-glycerate. D-Glycerate + ATP <=> 2-Phospho-D-glycerate + ADP (R08572, EC 2.7.1.165). Catalysed by glycerate 2-kinase: D082_31010.
* Glycerol <=> D-Glyceraldehyde. Glycerol + NADP+ <=> D-Glyceraldehyde + NADPH + H+ (R01041, EC 1.1.1.2). Catalysed by alcohol dehydrogenase (NADP+): D082_20560.
* Acyl-[acyl-carrier protein] => Acyl phosphate. Acyl-[acyl-carrier protein] + Orthophosphate <=> Acyl phosphate + Acyl-carrier protein (R12240, EC 2.3.1.274). Catalysed by phosphate acyltransferase: plsX (D082_13980).

## Modules complete in this genome
* Sulfoquinovosyldiacylglycerol (SQDG) biosynthesis, glucose-1P => SQDG (M01048)
